Vitamin B6 metabolism in Lacticaseibacillus rhamnosus
Subsystem of Lactobacillus rhamnosus strain 870_LRHA (Tjmoutinho/Lactobacillus), a genome-scale metabolic model of Lacticaseibacillus rhamnosus. It holds 6 reactions and 4 genes.
The model file names no subsystems; reactions are grouped by the subsystem or pathway that their identifiers have in BiGG, VMH, KEGG or MetaCyc, so a group may be only a fragment of its pathway.

1. D-erythrose 4-phosphate:NAD+ oxidoreductase, EC 1.2.1.72
   H2O + NAD + D-Erythrose4-phosphate → NADH + 2 H+ + 4-Phosphoerythronate  (cytosol)
   Genes: 47715__SBML_DOTlSBML_DOT__peg_._1390

2. ATP:pyridoxal 5'-phosphotransferase, EC 2.7.1.35
   ATP + Pyridoxal ⇌ ADP + Pyridoxal phosphate + H+  (cytosol)
   Genes: 47715__SBML_DOTlSBML_DOT__peg_._2027 or 47715__SBML_DOTlSBML_DOT__peg_._1088

3. O-Phospho-4-hydroxy-L-threonine phospho-lyase (adding water), EC 4.2.3.1
   H2O + 4-(Phosphonooxy)-threonine → Phosphate + 4-Hydroxy-L-threonine  (cytosol)
   Genes: 47715__SBML_DOTlSBML_DOT__peg_._1087

4. ATP:pyridoxine 5'-phosphotransferase, EC 2.7.1.-, 2.7.1.35
   ATP + Pyridoxol ⇌ ADP + H+ + Pyridoxine phosphate  (cytosol)
   Genes: 47715__SBML_DOTlSBML_DOT__peg_._2027 or 47715__SBML_DOTlSBML_DOT__peg_._1088

5. ATP:pyridoxal 5'-phosphotransferase, EC 2.7.1.35
   ATP + PM ⇌ ADP + H+ + Pyridoxamine phosphate  (cytosol)
   Genes: 47715__SBML_DOTlSBML_DOT__peg_._2027 or 47715__SBML_DOTlSBML_DOT__peg_._1088

6. Pyridoxal 5-phosphate synthase
   L-Glutamine + Glyceraldehyde3-phosphate + D-Ribulose5-phosphate → 3 H2O + Phosphate + Pyridoxal phosphate + L-Glutamate + H+  (cytosol)